# Arginine biosynthesis - Ehrlichia chaffeensis Arkansas
KEGG pathway ech00220
Organism: Ehrlichia chaffeensis Arkansas (Prokaryotes > Bacteria > Alphaproteobacteria > Ehrlichia)
Derived from the reference map by orthology, which does not show that the pathway is active here.
Class: Metabolism > Amino acid metabolism

Ornithine biosynthesis, glutamate => ornithine (module M00028, complete in this genome)
(1) L-Glutamate => N-Acetyl-L-glutamate. Acetyl-CoA + L-Glutamate <=> CoA + N-Acetyl-L-glutamate (R00259, EC 2.3.1.1). Catalysed by glutamate N-acetyltransferase / amino-acid N-acetyltransferase: argJ (ECH_0676).
(2) N-Acetyl-L-glutamate => N-Acetyl-L-glutamate 5-phosphate. ATP + N-Acetyl-L-glutamate <=> ADP + N-Acetyl-L-glutamate 5-phosphate (R02649, EC 2.7.2.8). Catalysed by acetylglutamate kinase: argB (ECH_0594).
(3) N-Acetyl-L-glutamate 5-phosphate => N-Acetyl-L-glutamate 5-semialdehyde. N-Acetyl-L-glutamate 5-semialdehyde + Orthophosphate + NADP+ <=> N-Acetyl-L-glutamate 5-phosphate + NADPH + H+ (R03443, EC 1.2.1.38). Catalysed by N-acetyl-gamma-glutamyl-phosphate reductase: argC (ECH_1017).
(4) N-Acetyl-L-glutamate 5-semialdehyde => N-Acetylornithine. N-Acetylornithine + 2-Oxoglutarate <=> N-Acetyl-L-glutamate 5-semialdehyde + L-Glutamate (R02283, EC 2.6.1.11). Catalysed by acetylornithine/N-succinyldiaminopimelate aminotransferase: argD (ECH_0886).
(5) N-Acetylornithine <=> L-Ornithine. N-Acetylornithine + L-Glutamate <=> L-Ornithine + N-Acetyl-L-glutamate (R02282, EC 2.3.1.35). Catalysed by glutamate N-acetyltransferase / amino-acid N-acetyltransferase: argJ.

Arginine biosynthesis, ornithine => arginine (module M00844, complete in this genome)
(1) Carbamoyl phosphate + L-Ornithine => L-Citrulline. Carbamoyl phosphate + L-Ornithine <=> Orthophosphate + L-Citrulline (R01398, EC 2.1.3.3). Catalysed by ornithine carbamoyltransferase: argF (ECH_0077).
(2) L-Citrulline + L-Aspartate => N-(L-Arginino)succinate. ATP + L-Citrulline + L-Aspartate <=> AMP + Diphosphate + N-(L-Arginino)succinate (R01954, EC 6.3.4.5). Catalysed by argininosuccinate synthase: argG (ECH_0680).
(3) N-(L-Arginino)succinate => L-Arginine + Fumarate. N-(L-Arginino)succinate <=> Fumarate + L-Arginine (R01086, EC 4.3.2.1). Catalysed by argininosuccinate lyase: argH (ECH_0937).

Ornithine-ammonia cycle (module M00978, partly present)
(1) Ammonia => L-Glutamine. ATP + L-Glutamate + Ammonia <=> ADP + Orthophosphate + L-Glutamine (R00253, EC 6.3.1.2). Catalysed by glutamine synthetase: glnA (ECH_0089), ECH_0983.
(2) L-Glutamine => Carbamoyl phosphate. 2 ATP + L-Glutamine + HCO3- + H2O <=> 2 ADP + Orthophosphate + L-Glutamate + Carbamoyl phosphate (R00575, EC 6.3.5.5). Catalysed by carbamoyl-phosphate synthase large subunit: carB (ECH_0378); carbamoyl-phosphate synthase small subunit: carA (ECH_0503).
(3) Carbamoyl phosphate => L-Citrulline. Reaction R01398 (argF), as in step 1 of module M00844.
(4) L-Citrulline => N-(L-Arginino)succinate. Reaction R01954 (argG), as in step 2 of module M00844.
(5) N-(L-Arginino)succinate => L-Arginine. Reaction R01086 (argH), as in step 3 of module M00844.
(6) L-Arginine => CO2 + Ammonia. Reaction R13308. No gene is listed for this step.

Further reactions
  L-Glutamate <=> Ammonia. L-Glutamate + NAD+ + H2O <=> 2-Oxoglutarate + Ammonia + NADH + H+ (R00243, EC 1.4.1.2). Catalysed by glutamate dehydrogenase: ECH_0771.
  L-Glutamine => Ammonia. L-Glutamine + H2O <=> L-Glutamate + Ammonia (R00256, EC 3.5.1.2, 6.3.5.5). Catalysed by carbamoyl-phosphate synthase large subunit: carB; carbamoyl-phosphate synthase small subunit: carA; phosphoribosylformylglycinamidine synthase subunit PurQ / glutaminase: ECH_0362.
  2-Oxoglutarate => L-Glutamate. L-Aspartate + 2-Oxoglutarate <=> Oxaloacetate + L-Glutamate (R00355, EC 2.6.1.1). Catalysed by aspartate aminotransferase: ECH_0732.

Modules complete in this genome
  Ornithine biosynthesis, glutamate => ornithine (M00028)
  Arginine biosynthesis, ornithine => arginine (M00844)
